Clostridium_acetobutylicum_ATCC_824_SEED_model (MartinsMednis/ModeRator): Galactose metabolism
Organism: Clostridium acetobutylicum ATCC 824
9 reactions and 15 genes.
The model file names no subsystems; reactions are grouped by the subsystem or pathway that their identifiers have in BiGG, VMH, KEGG or MetaCyc, so a group may be only a fragment of its pathway.

1. Lactose 6-phosphate 6-phosphogalactohydrolase (rxn02332), EC 3.2.1.85
   H2O + Lactose-6-phosphate <-> beta-D-Glucose + 6-Phospho-D-galactose  (cytosol)
   Genes: peg.3094

2. D-Galactose 6-phosphate ketol-isomerase (rxn02318), EC 5.3.1.26
   6-Phospho-D-galactose <-> D-Tagatose 6-phosphate  (cytosol)
   Genes: peg.3084 and peg.3085

3. ATP:D-tagatose-6-phosphate 1-phosphotransferase (rxn02314), EC 2.7.1.11
   ATP + D-Tagatose 6-phosphate <-> ADP + D-Tagatose 1,6-biphosphate  (cytosol)
   Genes: (peg.3082) or (peg.402) or (peg.686)

4. D-Tagatose 1,6-bisphosphate triosephosphate lyase (rxn00787), EC 4.1.2.40
   D-Tagatose 1,6-biphosphate <-> Glycerone-phosphate + Glyceraldehyde3-phosphate  (cytosol)
   Genes: peg.3083

5. UDPglucose 4-epimerase (rxn00214), EC 5.1.3.2
   UDP-glucose <-> UDP-galactose  (cytosol)
   Genes: (peg.1586) or (peg.3091) or (peg.896)

6. UTP:alpha-D-hexose-1-phosphate uridylyltransferase (rxn00355), EC 2.7.7.10
   UTP + D-Galactose 1-phosphate <-> PPi + UDP-galactose  (cytosol)
   Genes: (peg.2977) or (peg.3092)

7. UDP-D-galactopyranose furanomutase (rxn00358), EC 5.4.99.9
   UDP-galactose <-> UDP-D-galacto-1,4-furanose  (cytosol)
   Genes: peg.2316

8. ATP:D-galactose 1-phosphotransferase (rxn00808), EC 2.7.1.6
   ATP + Galactose <-> ADP + D-Galactose 1-phosphate  (cytosol)
   Genes: peg.3090

9. Raffinose fructohydrolase (rxn01737), EC 3.2.1.26
   H2O + Melitose <-> D-Fructose + Melibiose  (cytosol)
   Genes: peg.594